AGORA2 Streptococcus parauberis KRS 02083: Vitamin B2 metabolism
Organism: Streptococcus parauberis KRS 02083
5 reactions and 9 genes.

1. Ferroxidase, EC 1.16.3.1
   4 Fe2+ + 4 proton + O2 → 4 Fe3+ + 2 Water  (cytosol)
   Genes: SPJ1_RS11000 or SPJ1_RS04225

2. GTP diphosphokinase, EC 2.7.6.5
   ATP + GTP → AMP + Guanosine 3-diphosphate 5-triphosphate + proton  (cytosol)
   Genes: SPJ1_RS08425 or (WP_003103704.1 or SPJ1_RS03120)

3. Riboflavin Kinase, EC 2.7.1.26
   ATP + Riboflavin → ADP + FMN + proton  (cytosol)
   Genes: 1207545.3.1227_17_19.peg

4. FMN Adenylyltransferase, EC 2.7.7.2
   ATP + FMN + proton → Flavin adenine dinucleotide oxidized + Diphosphate  (cytosol)
   Genes: 1207545.3.1227_17_19.peg

5. FMN reductase, EC 1.5.1.29
   FMN + proton + Nicotinamide adenine dinucleotide - reduced → Reduced FMN + Nicotinamide adenine dinucleotide  (cytosol)
   Genes: WP_003103016.1 or WP_003103666.1 or WP_003104239.1

Genes: SPJ1_RS11000, SPJ1_RS04225, 1207545.3.1227_17_19.peg, WP_003103016.1, WP_003103666.1, WP_003104239.1, SPJ1_RS08425, WP_003103704.1, SPJ1_RS03120